One subsystem of AGORA2 Escherichia coli p0305293 6, a genome-scale metabolic model of Escherichia coli p0305293 6, version 2.01: 7 reactions and 10 genes.

1. N-acetylglutamate synthase, EC 2.3.1.1
   Acetyl-CoA + L-glutamate -> N-acetyl-L-glutamate(2-) + Coenzyme A + proton  (cytosol)
   Genes: 1116094.3.2855_1.peg
   MetaNetX MNXR30582

2. Acetylornithine deacetylase, reversible, EC 3.5.1.14, 3.5.1.16
   N(2)-acetyl-L-ornithine + Water <-> Acetate + Ornithine  (cytosol)
   Genes: 1116094.3.1426_14.peg or 1116094.3.1839_10.peg or 1116094.3.2674_14.peg or 1116094.3.3420_8.peg
   MetaNetX MNXR30607

3. ornithine carbamoyltransferase, EC 2.1.3.3
   Carbamoyl phosphate + Ornithine <-> L-citrulline + proton + hydrogenphosphate  (cytosol)
   Genes: 1116094.3.4338_21.peg
   MetaNetX MNXR51003

4. Ornithine Decarboxylase, EC 4.1.1.17
   proton + Ornithine -> Carbon dioxide + Putrescine  (cytosol)
   Genes: ECP03052936_RS09070 or ECP03052936_RS20125
   Rhea 22967; KEGG R00670; MetaNetX MNXR102209

5. Spermidine Synthase, EC 2.5.1.16
   S-Adenosylmethioninamine + Putrescine -> 5-Methylthioadenosine + proton + Spermidine  (cytosol)
   Genes: ECP03052936_RS22625
   KEGG R01920; MetaNetX MNXR95860

6. N-acetyl-g-glutamyl-phosphate reductase, EC 1.2.1.38
   2-acetamido-5-oxopentanoate + Nicotinamide adenine dinucleotide phosphate + hydrogenphosphate <-> N-acetyl-L-gamma-glutamyl phosphate(3-) + proton + Nicotinamide adenine dinucleotide phosphate - reduced  (cytosol)
   Genes: 1116094.3.4042_5.peg
   MetaNetX MNXR571

7. L-Glutamate 5-Semialdehyde Dehydratase (Spontaneous)
   L-Glutamate 5-semialdehyde -> 1-Pyrroline-5-carboxylate + Water + proton  (cytosol)
   Rhea 28237; KEGG R03314; MetaNetX MNXR99897

Genes: 1116094.3.2855_1.peg, 1116094.3.1426_14.peg, 1116094.3.1839_10.peg, 1116094.3.2674_14.peg, 1116094.3.3420_8.peg, 1116094.3.4042_5.peg, 1116094.3.4338_21.peg, ECP03052936_RS09070, ECP03052936_RS20125, ECP03052936_RS22625

Subsystem: Urea cycle